Valine, leucine and isoleucine degradation in Denitrovibrio acetiphilus (strain DSM 12809 / N2460)
Subsystem of Path2Models BMID000000141457, a genome-scale metabolic model of Denitrovibrio acetiphilus (strain DSM 12809 / N2460). It holds 15 reactions and 15 genes.
The model assigns no subsystems; reactions are grouped by the KEGG pathway of their KEGG reaction, so a group may be only a fragment of its pathway. Arrows are two-way because the pipeline did not curate directions.

1. Acetyl-CoA:acetyl-CoA C-acetyltransferase, EC 2.3.1.16, 2.3.1.9
   CoA + acetoacetyl-CoA(4-) <-> 2 acetyl-CoA(4-)  (intracellular)
   Genes: Dacet_2513

2. (R)-Methylmalonyl-CoA CoA-carbonylmutase, EC 5.4.99.2
   succinyl-CoA(5-) <-> (R)-methylmalonyl-CoA(5-)  (intracellular)
   Genes: Dacet_1930

3. Methylmalonyl-CoA epimerase, EC 5.1.99.1
   (R)-methylmalonyl-CoA(5-) <-> (S)-methylmalonyl-CoA(5-)  (intracellular)
   Genes: Dacet_2428

4. Propanoyl-CoA:carbon-dioxide ligase (ADP-forming), EC 6.4.1.3
   H(+) + (S)-methylmalonyl-CoA(5-) + ADP + phosphate <-> ATP + bicarbonate + propionyl-CoA(4-)  (intracellular)
   Genes: Dacet_1933

5. L-Isoleucine:oxygen oxidoreductase (deaminating), EC 1.4.3.2
   H2O + L-isoleucine zwitterion + dioxygen <-> NH4(+) + hydrogen peroxide + (S)-3-methyl-2-oxovalerate  (intracellular)
   Genes: Dacet_1939

6. L-Isoleucine:2-oxoglutarate aminotransferase, EC 2.6.1.42, 2.6.1.67
   2-oxoglutarate + L-isoleucine zwitterion <-> (S)-3-methyl-2-oxovalerate + L-glutamate  (intracellular)
   Genes: Dacet_1939 or MetaCyc_GHC2_1966_MONOMER

7. R07603, EC 1.2.4.4
   2 H(+) + (S)-3-methyl-2-oxovalerate + Thiamine diphosphate <-> CO(2) + 2-Methyl-1-hydroxybutyl-TPP  (intracellular)
   Genes: Dacet_1440

8. R07604, EC 1.2.4.4
   H(+) + [Dihydrolipoyllysine-residue (2-methylpropanoyl)transferase] S-(2-methylbutanoyl)dihydrolipoyllysine + Thiamine diphosphate <-> 2-Methyl-1-hydroxybutyl-TPP + Enzyme N6-(lipoyl)lysine  (intracellular)
   Genes: Dacet_1440

9. enzyme N6-(dihydrolipoyl)lysine:NAD+ oxidoreductase, EC 1.8.1.4
   H(+) + NADH(2-) + Enzyme N6-(lipoyl)lysine <-> dihydrolipoylprotein + NAD(+)  (intracellular)
   Genes: Dacet_1440 or Dacet_1993 or Dacet_1994 or Dacet_2340 or Dacet_2341 or Dacet_2342 or Dacet_2343

10. (S)-2-methylbutanoyl-CoA:enzyme N6-(dihydrolipoyl)lysine S-(2-methylbutanoyl)transferase, EC 2.3.1.168
   dihydrolipoylprotein + 2-methylbutanoyl-CoA <-> CoA + [Dihydrolipoyllysine-residue (2-methylpropanoyl)transferase] S-(2-methylbutanoyl)dihydrolipoyllysine  (intracellular)
   Genes: Dacet_1440

11. L-leucine:NAD+ oxidoreductase (deaminating), EC 1.4.1.9
   H(+) + NADH(2-) + NH4(+) + 4-methyl-2-oxopentanoate <-> L-leucine zwitterion + H2O + NAD(+)  (intracellular)
   Genes: Dacet_1939

12. L-Leucine:2-oxoglutarate aminotransferase, EC 2.6.1.42, 2.6.1.6, 2.6.1.67
   4-methyl-2-oxopentanoate + L-glutamate <-> L-leucine zwitterion + 2-oxoglutarate  (intracellular)
   Genes: Dacet_1939 or MetaCyc_GHC2_1966_MONOMER

13. L-Valine:2-oxoglutarate aminotransferase, EC 2.6.1.42, 2.6.1.6
   3-methyl-2-oxobutanoate + L-glutamate <-> L-valine zwitterion + 2-oxoglutarate  (intracellular)
   Genes: Dacet_1939 or MetaCyc_GHC2_1966_MONOMER

14. L-Valine:NAD+ oxidoreductase(deaminating), EC 1.4.1.23, 1.4.1.9
   H(+) + NADH(2-) + NH4(+) + 3-methyl-2-oxobutanoate <-> L-valine zwitterion + H2O + NAD(+)  (intracellular)
   Genes: Dacet_1939

15. 3-methyl-2-oxobutanoate:ferredoxin oxidoreductase (decarboxylating;CoA-2-methylpropanoylating), EC 1.2.7.7
   H(+) + CO(2) + reduced ferredoxin + isobutyryl-CoA <-> CoA + oxidized ferredoxin + 3-methyl-2-oxobutanoate  (intracellular)
   Genes: MetaCyc_GHC2_1354_MONOMER or MetaCyc_GHC2_2372_MONOMER